Tryptophan metabolism in Escherichia coli 96 154
Subsystem of AGORA2 Escherichia coli 96 154, a genome-scale metabolic model of Escherichia coli 96 154, version 2.01. It holds 18 reactions and 26 genes.

1. 5-Hydroxy-L-Tryptophan Decarboxy-Lyase, EC 4.1.1.28
   5-hydroxy-L-tryptophan + H+ => CO2 + Serotonin  (cytosol)
   Genes: EC96154_RS10000 or WP_001005579.1
   MetaNetX MNXR95078

2. 5-Hydroxykynurenamine Decarboxy-Lyase, EC 4.1.1.28
   5-hydroxykynurenine + H+ => 5-Hydroxykynurenamine + CO2  (cytosol)
   Genes: EC96154_RS10000 or WP_001005579.1
   MetaNetX MNXR279

3. Acetyl Coenzyme A C-Acetyltransferase, EC 2.3.1.9
   2 Acetyl-CoA <=> Acetoacetyl-CoA + CoA  (cytosol)
   Genes: (EC96154_RS17880 or WP_000531990.1 or WP_000438729.1 or EC96154_RS10575) or (EC96154_RS15585 or EC96154_RS17880 or EC96154_RS10575 or WP_000656029.1)
   Rhea 21039; KEGG R00238; MetaNetX MNXR95194

4. anthranilate synthase, EC 4.1.3.27
   chorismate + L-glutamine => anthranilate + L-glutamate + H+ + Pyruvate  (cytosol)
   Genes: 869683.4.10_2_5.peg or 869683.4.11_1.peg
   MetaNetX MNXR32743

5. anthranilate phosphoribosyltransferase, EC 2.4.2.18
   anthranilate + 5-Phospho-alpha-D-ribose 1-diphosphate => Diphosphate + N-(5-Phospho-D-ribosyl)anthranilate  (cytosol)
   Genes: 869683.4.10_2_5.peg
   MetaNetX MNXR68365

6. phosphoribosylanthranilate isomerase, EC 5.3.1.24
   N-(5-Phospho-D-ribosyl)anthranilate <=> 1-(2-Carboxyphenylamino)-1-deoxy-D-ribulose 5-phosphate  (cytosol)
   Genes: 869683.4.9_9_6.peg
   MetaNetX MNXR4422

7. indole-3-glycerol-phosphate synthase, EC 4.1.1.48
   1-(2-Carboxyphenylamino)-1-deoxy-D-ribulose 5-phosphate + H+ => C-(3-Indolyl)-glycerol 3-phosphate + CO2 + H2O  (cytosol)
   Genes: 869683.4.9_9_6.peg
   MetaNetX MNXR3091

8. tryptophan synthase (indoleglycerol phosphate), EC 4.2.1.20
   C-(3-Indolyl)-glycerol 3-phosphate + L-serine => Glyceraldehyde 3-phosphate + H2O + L-tryptophan  (cytosol)
   Genes: 869683.4.7_10.peg or 869683.4.8_11.peg
   MetaNetX MNXR7565

9. (1S,2R)-1-C-(indol-3-yl)glycerol 3-phosphate, EC 4.2.1.20
   C-(3-Indolyl)-glycerol 3-phosphate <=> Glyceraldehyde 3-phosphate + Indole  (cytosol)
   Genes: (EC96154_RS22760 and EC96154_RS22765) or EC96154_RS05825
   MetaNetX MNXR9546

10. tryptophan synthase (indole), EC 4.2.1.122, 4.2.1.20
   Indole + L-serine => H2O + L-tryptophan  (cytosol)
   Genes: (EC96154_RS22765 and EC96154_RS22760) or EC96154_RS05825

11. L-Tryptophan Decarboxy-Lyase, EC 4.1.1.28
   H+ + L-tryptophan => CO2 + Tryptamine  (cytosol)
   Genes: EC96154_RS10000 or WP_001005579.1
   Rhea 30342; KEGG R00685; MetaNetX MNXR101250

12. Tryptophan 2-monooxygenase, EC 1.13.12.3
   O2 + L-tryptophan => CO2 + H2O + Indole-3-acetamide  (cytosol)
   MetaNetX MNXR7538

13. Tryptophanase (L-tryptophan) irreversible
   H2O + L-tryptophan => Indole + Ammonium + Pyruvate  (cytosol)

14. anthranilate synthase 2, EC 4.1.3.27
   chorismate + Ammonium => anthranilate + H2O + H+ + Pyruvate  (cytosol)
   Genes: (EC96154_RS22750 and EC96154_RS22745) or (EC96154_RS05995 or WP_000052205.1)
   MetaNetX MNXR81688

15. 5-(2-Formylethyl)-4,6-dihydroxypicolinate: NADP+ Oxidoreductase
   5-(beta-Formylethyl)-4,6-dihydroxypicolinate + H2O + NADP+ <=> 5-(beta-Carboxyethyl)-4,6-dihydroxypicolinate + 2 H+ + NADPH  (cytosol)
   Genes: WP_000799956.1 or EC96154_RS12680 or WP_001289165.1

16. 5-(2-Formylethyl)-4,6-dihydroxypicolinate: NAD+ Oxidoreductase
   5-(beta-Formylethyl)-4,6-dihydroxypicolinate + H2O + NAD+ <=> 5-(beta-Carboxyethyl)-4,6-dihydroxypicolinate + 2 H+ + NADH  (cytosol)
   Genes: WP_000799956.1 or EC96154_RS12680 or WP_001289165.1

17. Catalase, EC 1.11.1.6
   2 3-hydroxyanthranilate + 4 O2 => Cinnavalininate + 2 Hydrogen peroxide + 4 H+ + 2 superoxide  (cytosol)
   Genes: EC96154_RS10065 or EC96154_RS20785
   KEGG R02670

18. Picolinic Acid Decarboxylase, EC 4.1.1.45
   cis,cis-2-amino-3-(3-oxoprop-1-enyl)but-2-enedioate + H+ => 2-aminomuconate 6-semialdehyde(1-) + CO2  (cytosol)
   Genes: WP_001265681.1
   Rhea 16560; KEGG R04323; MetaNetX MNXR102410